Organism: Bos taurus
Category: Metabolic
Propagated by homology from PW035464

## Description
A triglyceride (TG, triacylglycerol, TAG, or triacylglyceride) is an ester derived from glycerol and three fatty acids. Triglycerides are the main constituents of body fat in humans and other animals, as well as vegetable fat. They are also present in the blood to enable the bidirectional transference of adipose fat and blood glucose from the liver, and are a major component of human skin oils. (Wikipedia) De novo biosynthesis of triglycerides is also known as the phosphatidic acid pathway, and it is mainly associated with the liver and adipose tissue. All membrane-localized enzymes are coloured dark green in the image. First, dihydroxyacetone phosphate (or glycerone phosphate) from glycolysis is used by the cytosolic enzyme glycerol-3-phosphate dehydrogenase [NAD(+)] to synthesize sn-glycerol 3-phosphate. Second, the mitochondrial outer membrane enzyme glycerol-3-phosphate acyltransferase esterifies an acyl-group to the sn-1 position of sn-glycerol 3-phosphate to form 1-acyl-sn-glycerol 3-phosphate (lysophosphatidic acid or LPA). The next three steps are localized to the endoplasmic reticulum membrane. The enzyme 1-acyl-sn-glycerol-3-phosphate acyltransferase converts LPA into phosphatidic acid (1,2-diacyl-sn-glycerol 3-phosphate) by esterifying an acyl-group to the sn-2 position of the glycerol backbone. Next, magnesium-dependent phosphatidate phosphatase catalyzes the conversion of phosphatidic acid into diacylglycerol. Last, the enzyme diacylglycerol O-acyltransferase synthesizes triacylglycerol from diacylglycerol and a fatty acyl-CoA.

## Reactions among these elements
1. Dihydroxyacetone phosphate + NADH => Glycerol 3-phosphate + NAD; enzyme: Glycerol-3-phosphate dehydrogenase [NAD(+)], cytoplasmic (GPD1)
2. Eicosadienoyl-CoA + Glycerol 3-phosphate => Coenzyme A + LysoPA(20:2(11Z,14Z)/0:0); enzyme: Glycerol-3-phosphate acyltransferase (GNPAT)
3. LysoPA(20:2(11Z,14Z)/0:0) + Palmitoleyl-CoA => Coenzyme A + PA(20:2(11Z,14Z)/16:1(9Z)); enzyme: 1-Acyl-sn-glycerol-3-phosphate acyltransferase
4. PA(20:2(11Z,14Z)/16:1(9Z)) + Water => DG(20:2(11Z,14Z)/16:1(9Z)/0:0) + Phosphate; enzyme: Phosphatidate phosphatase
5. DG(20:2(11Z,14Z)/16:1(9Z)/0:0) + Eicosapentaenoyl-CoA => TG(20:2(11Z,14Z)/16:1(9Z)/20:5(5Z,8Z,11Z,14Z,17Z)) + Coenzyme A; enzyme: Diacylglycerol O-acyltransferase

## Proteins
Glycerol-3-phosphate dehydrogenase [NAD(+)], cytoplasmic (GPD1, Q5EA88)

## Metabolites
Coenzyme A; DG(20:2(11Z,14Z)/16:1(9Z)/0:0); Dihydroxyacetone phosphate; Eicosadienoyl-CoA; Eicosapentaenoyl-CoA; Glycerol 3-phosphate; Hydrogen Ion; LysoPA(20:2(11Z,14Z)/0:0); NAD; NADH; PA(20:2(11Z,14Z)/16:1(9Z)); Palmitoleyl-CoA; Phosphate; TG(20:2(11Z,14Z)/16:1(9Z)/20:5(5Z,8Z,11Z,14Z,17Z)); Water

Pathway: De Novo Triacylglycerol Biosynthesis TG(20:2(11Z,14Z)/16:1(9Z)/20:5(5Z,8Z,11Z,14Z,17Z)) (PW161881)